One subsystem of Phycisphaera-mikurensis (paromita98/RECONSTRUCTION-OF-GENOME-SCALE-METABOLIC-MODEL), a genome-scale metabolic model of Phycisphaera mikurensis: 6 reactions and 2 genes.

reaction | equation | compartment | EC | gene rule | PMID
fumarate reductase | Fumarate + Menaquinol 8 => Succinate + Menaquinone 8 | cytosol | 1.3.5.1 | NC_017080_1_1790169_1789537 or NC_017080_1_2702126_2700492 | -
fumarate reductase complex (i.e. FRD, involved in anaerobic respiration, repressed in aerobic respiration) | Succinate + Ubiquinone-8 => Fumarate + Ubiquinol-8 | cytosol | 1.3.5.1 | NC_017080_1_1790169_1789537 or NC_017080_1_2702126_2700492 | -
fumarate reductase | Fumarate + 2-Demethylmenaquinol 8 => Succinate + 2-Demethylmenaquinone 8 | cytosol | 1.3.5.1 | NC_017080_1_1790169_1789537 or NC_017080_1_2702126_2700492 | -
Succinic dehydrogenase | Succinate + Ubiquinone-6 => Fumarate + Ubiquinol-6 | cytosol | 1.3.5.1 | NC_017080_1_1790169_1789537 or NC_017080_1_2702126_2700492 | -
succinate dehydrogenase (menaquinol 7:0 proton) | Fumarate [cytosol] + mql7 [extracellular space] <=> Succinate [cytosol] + Menaquinone 7 [extracellular space] | several | 1.3.5.1 | NC_017080_1_1790169_1789537 or NC_017080_1_2702126_2700492 | -
succinate dehydrogenase (methylmenaquinol 7: 0proton) | Fumarate [cytosol] + methymenaquinol 7 [extracellular space] => Succinate [cytosol] + methylmenaquinone 7 [extracellular space] | several | 1.3.5.1 | NC_017080_1_1790169_1789537 or NC_017080_1_2702126_2700492 | -

Genes: NC_017080_1_1790169_1789537, NC_017080_1_2702126_2700492

Subsystem: succinate to cytochrome bo oxidase electron transfer